Heme synthesis in Yersinia enterocolitica IP 10393
Subsystem of AGORA2 Yersinia enterocolitica IP 10393, a genome-scale metabolic model of Yersinia enterocolitica IP 10393, version 2.01. It holds 9 reactions and 12 genes.

reaction | equation | compartment | EC | gene rule | PMID
FCLTc: Ferrochelatase, Cytosol | Fe2+ + Protoporphyrin -> 2 H+ + Protoheme | cytosol | - | D322_RS06570 | -
HEMEOS: Heme O synthase | Farnesyl diphosphate + H2O + Protoheme -> Heme O + Diphosphate | cytosol | 2.5.1.- | D322_RS06315 | -
G1SAT: glutamate-1-semialdehyde aminotransferase | L-Glutamate 1-semialdehyde <-> 5-Amino-4-oxopentanoate | cytosol | 5.4.3.8 | D322_RS02240 | -
PPBNGS: Porphobilinogen Synthase | 2 5-Amino-4-oxopentanoate -> 2 H2O + H+ + Porphobilinogen | cytosol | 4.2.1.24 | (D322_RS14405 or WP_005178112.1) or WP_005157695.1 | -
HMBS: Hydroxymethylbilane Synthase | H2O + 4 Porphobilinogen -> Hydroxymethylbilane + 4 Ammonium | cytosol | 2.5.1.61, 4.3.1.8 | D322_RS14770 | -
UPP3S: Uroporphyrinogen-Iii Synthase | Hydroxymethylbilane -> H2O + Uroporphyrinogen III | cytosol | 4.2.1.75 | D322_RS14775 or D322_RS03265 or WP_005166102.1 | -
UPPDC1: Uroporphyrinogen Decarboxylase (Uroporphyrinogen Iii) | 4 H+ + Uroporphyrinogen III -> 4 CO2 + Coproporphyrinogen III | cytosol | 4.1.1.37 | D322_RS12215 | -
CPPPGO: Coproporphyrinogen Oxidase (O2 Required) | Coproporphyrinogen III + 2 H+ + O2 -> 2 CO2 + 2 H2O + Protoporphyrinogen IX | cytosol | 1.3.3.3 | D322_RS17320 | -
UPPDC2b: uroporphyrinogen decarboxylase (uroporphyrinogen I) | UroporphyrinogenI + 4 H+ -> 4 CO2 + Coproporphyrinogen I | cytosol | 4.1.1.37 | D322_RS12215 | -